One subsystem of AGORA2 Escherichia coli 8 0569, a genome-scale metabolic model of Escherichia coli 8 0569, version 2.01: 21 reactions and 14 genes.

reaction | equation | compartment | EC | gene rule | PMID
adenosylcobinamide amidohydrolase | adenosyl-cobyric acid + 1-Aminopropan-2-ol ⇌ Adenosyl cobinamide + H2O | cytosol | 3.5.1.90 | WP_001300506.1 | -
Adenosyl cobinamide kinase | Adenosyl cobinamide + ATP → Adenosyl cobinamide phosphate + ADP + H+ | cytosol | 2.7.1.156 | BC17_RS0122615 or (BC17_RS21235 or WP_000951856.1) | -
Adenosyl cobinamide phosphate guanyltransferase | Adenosyl cobinamide phosphate + GTP + H+ → Adenosine-GDP-cobinamide + Diphosphate | cytosol | 2.7.1.156 | 1005464.3.1963_35.peg | -
Adenosylcobalamin 5-phosphate synthase | Adenosine-GDP-cobinamide + N1-(alpha-D-ribosyl)-5,6-dimethylbenzimidazole → Adenosylcobalamin + GMP + H+ | cytosol | 3.1.3.73 | 1005464.3.1962_37.peg | -
cob(I)alamin adenosyltransferase | ATP + Cob(I)alamin + H+ ⇌ Adenosylcobalamin + triphosphate(5-) | cytosol | 2.5.1.17 | - | -
Cobinamide adenyltransferase | ATP + Cobinamide + H+ ⇌ Adenosyl cobinamide + triphosphate(5-) | cytosol | 2.5.1.17 | BC17_RS15525 | -
Adenosyl cobinamide kinase (GTP) | Adenosyl cobinamide + GTP → Adenosyl cobinamide phosphate + GDP + H+ | cytosol | 2.7.1.156 | BC17_RS0122615 or (WP_000951856.1 or BC17_RS21235) | -
adenosylcobinamide-phosphate synthase | adenosyl-cobyric acid + 1-Aminopropan-2-ol + ATP → Adenosyl cobinamide + ADP + H+ + phosphate | cytosol | 6.3.1.10 | 1005464.3.1061.peg | -
adenosylcobinamide-phosphate synthase | adenosyl-cobyric acid + D-1-Aminopropan-2-ol O-phosphate + ATP → Adenosyl cobinamide phosphate + ADP + H+ + phosphate | cytosol | 6.3.1.10 | 1005464.3.1061.peg | -
precorrin-4 C11-methyltransferase | S-Adenosyl-L-methionine + cobalt-precorrin 4 → S-Adenosyl-L-homocysteine + cobalt-precorrin 5 + H+ | cytosol | 2.1.1.133 | - | -
S adenosyl L methionine precorrin 1 C methyltransferase | S-Adenosyl-L-methionine + Precorrin 1 ⇌ S-Adenosyl-L-homocysteine + dihydrosirohydrochlorin | cytosol | - | BC17_RS05210 | -
S adenosyl L methionine uroporphyrinogen III C methyltransferase | S-Adenosyl-L-methionine + Uroporphyrinogen III ⇌ S-Adenosyl-L-homocysteine + H+ + Precorrin 1 | cytosol | - | BC17_RS05210 | -
sirohydrochlorin dehydrogenase (NAD) | dihydrosirohydrochlorin + NAD+ → H+ + NADH + sirohydrochlorin | cytosol | 1.3.1.76, 2.1.1.107 | 1005464.3.3532_1.peg or 1005464.3.3532_1.peg | -
sirohydrochlorin ferrochelatase | Fe2+ + sirohydrochlorin → 3 H+ + Siroheme | cytosol | 2.1.1.107, 1.3.1.76, 4.99.1.4 | BC17_RS05210 | -
precorrin-5 C1-methyltransferase | S-Adenosyl-L-methionine + cobalt-precorrin 5 + H2O → Acetaldehyde + S-Adenosyl-L-homocysteine + cobalt-precorrin 6 + H+ | cytosol | 2.1.1.- | - | -
Oxygen Independent coproporphyrinogen-III oxidase | 2 S-Adenosyl-L-methionine + Coproporphyrinogen III → 2 CO2 + 2 5-Deoxyadenosine + 2 L-methionine + Protoporphyrinogen IX | cytosol | 1.3.99.22 | BC17_RS02830 | -
protoporphyrinogen oxidase (anaerobic) | 3 Fumarate + Protoporphyrinogen IX → Protoporphyrin + 3 Succinate | cytosol | 1.3.3.4 | BC17_RS02900 | -
cob(II)yrinic acid a,c-diamide reductase | 2 Cob(II)yrinate a,c diamide + NADH → 2 Cob(I)yrinate a,c diamide + H+ + NAD+ | cytosol | 1.16.8.1 | - | -
cob(I)yrinic acid a,c-diamide adenosyltransferase | ATP + Cob(I)yrinate a,c diamide + H+ → Adenosyl cobyrinate diamide + triphosphate(5-) | cytosol | 2.5.1.17 | 1005464.3.1288_31.peg | -
L threonine kinase | ATP + L-threonine → ADP + H+ + L-Threonine O-3-phosphate | cytosol | 2.7.1.177 | - | -
alpha-ribazole 5-phosphate phosphatase | N1-(5-Phospho-alpha-D-ribosyl)-5,6-dimethylbenzimidazole + H2O → phosphate + N1-(alpha-D-ribosyl)-5,6-dimethylbenzimidazole | cytosol | 3.1.3.- | BC17_RS18550 | -

Genes: 1005464.3.1963_35.peg, WP_001300506.1, 1005464.3.1061.peg, BC17_RS0122615, BC17_RS21235, WP_000951856.1, 1005464.3.1962_37.peg, BC17_RS15525, BC17_RS02830, 1005464.3.1288_31.peg, BC17_RS05210, BC17_RS02900, BC17_RS18550, 1005464.3.3532_1.peg

Subsystem: Vitamin B12 metabolism